Vitamin B2 metabolism in Blautia torques ERR2230104
Subsystem of AGORA2 Blautia torques ERR2230104, a genome-scale metabolic model of Blautia torques ERR2230104, version 2.01. It holds 9 reactions and 9 genes.

- D-ribulose 5-phosphate(2-) → 3,4-dihydroxy-2-butanone 4-phosphate + Formate + H+ in the cytosol. 3,4-Dihydroxy-2-butanone-4-phosphate synthase (EC 4.1.99.12), encoded by ERR2230104.contigs.RAST.CDS.1597 and ERR2230104.contigs.RAST.CDS.1597.
- 4-(1-D-Ribitylamino)-5-aminouracil + 3,4-dihydroxy-2-butanone 4-phosphate → 6,7-Dimethyl-8-(1-D-ribityl)lumazine + 2 H2O + phosphate in the cytosol. riboflavin synthase (EC 2.5.1.9), encoded by ERR2230104.contigs.RAST.CDS.1596.
- 2 6,7-Dimethyl-8-(1-D-ribityl)lumazine → 4-(1-D-Ribitylamino)-5-aminouracil + Riboflavin in the cytosol. riboflavin synthase (EC 2.5.1.9), encoded by ERR2230104.contigs.RAST.CDS.1598.
- ATP + Riboflavin → ADP + FMN + H+ in the cytosol. Riboflavin Kinase (EC 2.7.1.26), encoded by ERR2230104.contigs.RAST.CDS.1964 and ERR2230104.contigs.RAST.CDS.1964.
- ATP + FMN + H+ → FAD + Diphosphate in the cytosol. FMN Adenylyltransferase (EC 2.7.7.2), encoded by ERR2230104.contigs.RAST.CDS.1964 and ERR2230104.contigs.RAST.CDS.1964.
- GTP + 3 H2O → 2,5-Diamino-6-hydroxy-4-(5-phosphoribosylamino)-pyrimidine + Formate + 2 H+ + Diphosphate in the cytosol. GTP cyclohydrolase II (EC 3.5.4.25), encoded by ERR2230104.contigs.RAST.CDS.1597.
- 2,5-Diamino-6-hydroxy-4-(5-phosphoribosylamino)-pyrimidine + H2O + H+ → 5-Amino-6-(5-phosphoribosylamino)uracil + Ammonium in the cytosol. diaminohydroxyphosphoribosylaminopyrimidine deaminase (EC 3.5.4.26), encoded by ERR2230104.contigs.RAST.CDS.1599 and ERR2230104.contigs.RAST.CDS.1599.
- 5-Amino-6-(5-phosphoribosylamino)uracil + H+ + NADPH → 5-Amino-6-(5-phosphoribitylamino)uracil + NADP+ in the cytosol. 5-amino-6-(5-phosphoribosylamino)uracil reductase (EC 1.1.1.193), encoded by ERR2230104.contigs.RAST.CDS.1599.
- ATP + GTP → AMP + Guanosine 3-diphosphate 5-triphosphate + H+ in the cytosol. GTP diphosphokinase (EC 2.7.6.5), encoded by ERR2230104.contigs.RAST.CDS.669 or (ERR2230104.contigs.RAST.CDS.1302 or ERR2230104.contigs.RAST.CDS.2114 or ERR2230104.contigs.RAST.CDS.2059).